Lactobacillus acidophilus CIRM-BIA 442 (Tjmoutinho/Lactobacillus): Vitamin B6 metabolism
Organism: Lactobacillus acidophilus
6 reactions and 4 genes.
The model file names no subsystems; reactions are grouped by the subsystem or pathway that their identifiers have in BiGG, VMH, KEGG or MetaCyc, so a group may be only a fragment of its pathway.

1. D-erythrose 4-phosphate:NAD+ oxidoreductase, EC 1.2.1.72
   H2O + NAD + D-Erythrose4-phosphate => NADH + 2 H+ + 4-Phosphoerythronate  (cytosol)
   Genes: 1226677_._3_._peg_._686

2. ATP:pyridoxal 5'-phosphotransferase, EC 2.7.1.35
   ATP + Pyridoxal <=> ADP + Pyridoxal phosphate + H+  (cytosol)
   Genes: 1226677_._3_._peg_._981 or 1226677_._3_._peg_._1173

3. O-Phospho-4-hydroxy-L-threonine phospho-lyase (adding water), EC 4.2.3.1
   H2O + 4-(Phosphonooxy)-threonine => Phosphate + 4-Hydroxy-L-threonine  (cytosol)
   Genes: 1226677_._3_._peg_._1175

4. ATP:pyridoxine 5'-phosphotransferase, EC 2.7.1.-, 2.7.1.35
   ATP + Pyridoxol <=> ADP + H+ + Pyridoxine phosphate  (cytosol)
   Genes: 1226677_._3_._peg_._981 or 1226677_._3_._peg_._1173

5. ATP:pyridoxal 5'-phosphotransferase, EC 2.7.1.35
   ATP + PM <=> ADP + H+ + Pyridoxamine phosphate  (cytosol)
   Genes: 1226677_._3_._peg_._981 or 1226677_._3_._peg_._1173

6. Pyridoxal 5-phosphate synthase
   L-Glutamine + Glyceraldehyde3-phosphate + D-Ribulose5-phosphate => 3 H2O + Phosphate + Pyridoxal phosphate + L-Glutamate + H+  (cytosol)